Glycerophospholipid metabolism in Lachnospiraceae bacterium 2 1 46FAA (metagenomic species pangenome msp_0868)
Subsystem of Gut microbiome atlas model msp_0868, a genome-scale metabolic model of Lachnospiraceae bacterium 2 1 46FAA (metagenomic species pangenome msp_0868). It holds 8 reactions.
The model file names no subsystems; reactions are grouped by the subsystem or pathway that their identifiers have in BiGG, VMH, KEGG or MetaCyc, so a group may be only a fragment of its pathway.

1. sn-Glycerol-3-phosphate:NAD+ 2-oxidoreductase (rxn00611), EC 1.1.1.8, 1.1.1.94, 1.1.1.261
   NADH + H+ + Glycerone-phosphate → NAD + Glycerol-3-phosphate  (cytosol)

2. CDPdiacylglycerol:sn-glycerol-3-phosphate 3-phosphatidyltransferase (rxn06045), EC 2.7.8.5
   Glycerol-3-phosphate + CDP-diacylglycerol → CMP + Phosphatidylglycerophosphate  (cytosol)

3. sn-Glycero-3-phosphocholine glycerophosphohydrolase (rxn00758), EC 3.1.4.2, 3.1.4.46
   H2O + Glycerophosphocholine → Glycerol-3-phosphate + Choline  (cytosol)

4. sn-Glycero-3-phosphoethanolamine glycerophosphohydrolase (rxn01073), EC 3.1.4.2, 3.1.4.46
   H2O + Glycerophosphoethanolamine → Glycerol-3-phosphate + Aminoethanol  (cytosol)

5. CTP:phosphatidate cytidyltransferase (rxn06043), EC 2.7.7.41
   CTP + 1,2-diacyl-sn-glycerol 3-phosphate ⇌ PPi + CDP-diacylglycerol  (cytosol)

6. rxn06081, EC 2.7.8.-
   CDP-diacylglycerol + Phosphatidylglycerol → CMP + Cardiolipin  (cytosol)

7. cardiolipin synthase (rxn07267), EC 2.7.8.-
   2 Phosphatidylglycerol ⇌ Glycerol + Cardiolipin  (cytosol)

8. Phsophatidyl-L-serine carboxy-lyase (rxn06090), EC 4.1.1.65
   H+ + ps_BS → CO2 + Phosphatidylethanolamine  (cytosol)